Cardiolipin Biosynthesis CL(14:1(9Z)/14:1(11Z)/14:1(9Z)/26:1(9Z)) (SMP0009518, PW010376)

Organism: Saccharomyces cerevisiae
Category: Metabolite Pathway / Metabolic

Description:
The biosynthesis of cardiolipin (CL) begins in the endoplasmic reticulum. Glycerone phosphate interacts with an NADPH resulting in the release of NADP and glycerol 3-phosphate. Glycerol 3-phosphate reacts with glycerol-3-phosphate O-acyltransferase resulting in the release of 1-acyl-sn-glycerol 3-phosphate (lysophosphatidic acid or LysoPA). The resulting compound reacts with an acyl-CoA via lysophosphatidate acyltransferase, resulting in the release of a phosphatidic acid (PA or 1,2-diacyl-sn-glycerol 3-phosphate). Phosphatidic acid is transported to the mitochondrial outer membrane. Once in, it gets transported into the mitochondrial inner membrane. The phosphatidic acid reacts with cytidine triphosphate through a phosphatidate cytidyltransferase resulting in the release of a CDP-diacylglycerol (CDP-DG). The resulting compound reacts with a glycerol 3-phosphate through a CDP-diacylglycerol-glycerol-3-phosphate 3-phosphatidyltransferase resulting in the release of cytidine monophosphate and phosphatidylglycerophosphate (PGP). PGP reacts with phosphatidylglycerophosphatase GEP4 resulting in the release of phosphatidylglycerol (PG). PG reacts with a CDP-DG through a cardiolipin synthase resulting in the release of CL and cytidine monophosphate. Cardiolipin remodelling begins with the removal of an acyl chain to form 1-monolysocardiolipin (1-MLCL) via the lipase Cld1p. This is followed by the enzyme Taz1p transferring an acyl chain from a phospholipid (e.g. phosphatidylcholine) to reform cardiolipin.

Proteins:
Glycerol-3-phosphate O-acyltransferase 2 (GPT2, P36148); Glycerol-3-phosphate O-acyltransferase 1 (SCT1, P32784); acyl-CoA:lyso-phospholipid acyltransferase (ALE1, Q08548); Probable 1-acyl-sn-glycerol-3-phosphate acyltransferase (SLC1, P33333); Lipase 4 (TGL4, P36165); Lysophosphatidic acid:oleoyl-CoA acyltransferase 1 (LOA1, Q06508); Lipase 5 (TGL5, Q12043); CDP-diacylglycerol--glycerol-3-phosphate 3-phosphatidyltransferase (PGS1, P25578); Phosphatidate cytidylyltransferase, mitochondrial (TAM41, P53230); Phosphatidylglycerophosphatase GEP4, mitochondrial (GEP4, P38812); Protein UPS1, mitochondrial (UPS1, Q05776); Mitochondrial distribution and morphology protein 34 (MDM34, P53083); Phosphatidate cytidylyltransferase (CDS1, P38221); Mitochondrial distribution and morphology protein 35 (MDM35, O60200); Maintenance of mitochondrial morphology protein 1 (MMM1, P41800); Mitochondrial distribution and morphology protein 10 (MDM10, P18409); Mitochondrial distribution and morphology protein 12 (MDM12, Q92328); Cardiolipin synthase (CMP-forming) (CRD1, Q07560); lipase Cldp1 (CENPK1137D_3078, N1P9W4); transacylase Taz1p (CENPK1137D_1833, N1NWI7)

Metabolites:
(2E)-Hexadecenoyl-CoA; 1-MLCL(0:0/16:0/16:0/16:0); 1-palmitoylglycerol 3-phosphate; 2-MLCL(16:0/16:0/16:0/0:0); CDP-DG(14:1(9Z)/14:1(11Z)); CDP-DG(14:1(9Z)/26:1(9Z)); CL(14:1(9Z)/14:1(11Z)/14:1(9Z)/26:1(9Z)); Coenzyme A; Cytidine monophosphate; Cytidine triphosphate; Glycerol 3-phosphate; Glycerone phosphate; Hydrogen Ion; NADP; NADPH; PA(14:1(9Z)/14:1(11Z)); PG(16:0/16:0); PGP(16:0/16:0); Palmityl-CoA; Phosphate; Pyrophosphate; Water

Reactions:
1. Hydrogen Ion + Glycerone phosphate + NADPH => NADP + Glycerol 3-phosphate
2. (2E)-Hexadecenoyl-CoA + Glycerol 3-phosphate => Coenzyme A + 1-palmitoylglycerol 3-phosphate; catalyst: Glycerol-3-phosphate O-acyltransferase (GPT2, SCT1)
3. Palmityl-CoA + 1-palmitoylglycerol 3-phosphate => Coenzyme A + PA(14:1(9Z)/14:1(11Z)); catalyst: oleoyl-CoA: lysophosphatidate acyltransferase (LOA1, ALE1, TGL4, SLC1, TGL5)
4. Transport: PA(14:1(9Z)/14:1(11Z)) [Endoplasmic Reticulum] => PA(14:1(9Z)/14:1(11Z)) [Mitochondrial Outer Membrane]; transporter: ERMES COMPLEX (MMM1, MDM12, MDM10, MDM34)
5. Transport: PA(14:1(9Z)/14:1(11Z)) [Mitochondrial Outer Membrane] => PA(14:1(9Z)/14:1(11Z)) [Inner Membrane]; transporter: Ups1/Mdm35p heterodimer (UPS1, MDM35)
6. Cytidine triphosphate + Hydrogen Ion + PA(14:1(9Z)/14:1(11Z)) => CDP-DG(14:1(9Z)/14:1(11Z)) + Pyrophosphate; catalyst: Phosphatidate cytidylyltransferase (CDS1, TAM41); EC 2.7.7.41
7. CDP-DG(14:1(9Z)/14:1(11Z)) + Glycerol 3-phosphate => Cytidine monophosphate + PGP(16:0/16:0) + Hydrogen Ion; catalyst: CDP-diacylglycerol--glycerol-3-phosphate 3-phosphatidyltransferase (PGS1); EC 2.7.8.5
8. Water + PGP(16:0/16:0) => PG(16:0/16:0) + Phosphate; catalyst: Phosphatidylglycerophosphatase GEP4, mitochondrial (GEP4); EC 3.1.3.27
9. PG(16:0/16:0) + CDP-DG(14:1(9Z)/26:1(9Z)) => Cytidine monophosphate + CL(14:1(9Z)/14:1(11Z)/14:1(9Z)/26:1(9Z)) + Hydrogen Ion; catalyst: Cardiolipin synthase (CMP-forming) (CRD1); EC 2.7.8.41
10. CL(14:1(9Z)/14:1(11Z)/14:1(9Z)/26:1(9Z)) => CL(14:1(9Z)/14:1(11Z)/14:1(9Z)/26:1(9Z)) (the change is not specified)
11. CL(14:1(9Z)/14:1(11Z)/14:1(9Z)/26:1(9Z)) => 1-MLCL(0:0/16:0/16:0/16:0); catalyst: lipase Cldp1 (CENPK1137D_3078)
12. 1-MLCL(0:0/16:0/16:0/16:0) => 2-MLCL(16:0/16:0/16:0/0:0)
13. 2-MLCL(16:0/16:0/16:0/0:0) => 2-MLCL(16:0/16:0/16:0/0:0) (the change is not specified)
14. 2-MLCL(16:0/16:0/16:0/0:0) => CL(14:1(9Z)/14:1(11Z)/14:1(9Z)/26:1(9Z)); catalyst: transacylase Taz1p (CENPK1137D_1833)

References:
PMID 8196651, PMID 7961476, PMID 15210723, PMID 7476212, PMID 8789261, PMID 9169874, PMID 11544256, PMID 8196765, PMID 24374639, PMID 7608137, PMID 1332308, PMID 8972579, PMID 8203164